# Amino sugar and nucleotide sugar metabolism - Leclercia sp. W6
KEGG pathway ley00520
Organism: Leclercia sp. W6 (Prokaryotes > Bacteria > Enterobacteria > Leclercia)
Projected from a reference pathway through KEGG orthologs, so not all of it need apply to this organism.
Class: Metabolism > Glycan biosynthesis and metabolism

UDP-MurNAc biosynthesis, Fru-6P => UDP-MurNAc (module M00995, complete in this genome)
1) D-Fructose 6-phosphate => D-Glucosamine 6-phosphate. L-Glutamine + D-Fructose 6-phosphate <=> L-Glutamate + D-Glucosamine 6-phosphate (R00768, EC 2.6.1.16). Catalysed by glutamine---fructose-6-phosphate transaminase (isomerizing): glmS (DVA43_17980).
2) D-Glucosamine 6-phosphate <=> alpha-D-Glucosamine 1-phosphate. alpha-D-Glucosamine 1-phosphate <=> D-Glucosamine 6-phosphate (R02060, EC 5.4.2.10). Catalysed by phosphoglucosamine mutase: DVA43_20820.
3) alpha-D-Glucosamine 1-phosphate => N-Acetyl-alpha-D-glucosamine 1-phosphate. Acetyl-CoA + alpha-D-Glucosamine 1-phosphate <=> CoA + N-Acetyl-alpha-D-glucosamine 1-phosphate (R05332, EC 2.3.1.157). Catalysed by bifunctional UDP-N-acetylglucosamine pyrophosphorylase / glucosamine-1-phosphate N-acetyltransferase: DVA43_17985.
4) N-Acetyl-alpha-D-glucosamine 1-phosphate => UDP-N-acetyl-alpha-D-glucosamine. UTP + N-Acetyl-alpha-D-glucosamine 1-phosphate <=> Diphosphate + UDP-N-acetyl-alpha-D-glucosamine (R00416, EC 2.7.7.23). Catalysed by bifunctional UDP-N-acetylglucosamine pyrophosphorylase / glucosamine-1-phosphate N-acetyltransferase: DVA43_17985.
5) UDP-N-acetyl-alpha-D-glucosamine => UDP-N-acetyl-3-(1-carboxyvinyl)-D-glucosamine. Phosphoenolpyruvate + UDP-N-acetyl-alpha-D-glucosamine <=> UDP-N-acetyl-3-(1-carboxyvinyl)-D-glucosamine + Orthophosphate (R00660, EC 2.5.1.7). Catalysed by UDP-N-acetylglucosamine 1-carboxyvinyltransferase: murA (DVA43_20745).
6) UDP-N-acetyl-3-(1-carboxyvinyl)-D-glucosamine => UDP-N-acetylmuramate. UDP-N-acetylmuramate + NAD+ <=> UDP-N-acetyl-3-(1-carboxyvinyl)-D-glucosamine + NADH + H+ (R03191, EC 1.3.1.98). Catalysed by UDP-N-acetylmuramate dehydrogenase: DVA43_19130. Alternatively: UDP-N-acetylmuramate + NADP+ <=> UDP-N-acetyl-3-(1-carboxyvinyl)-D-glucosamine + NADPH + H+ (R03192, EC 1.3.1.98). Catalysed by UDP-N-acetylmuramate dehydrogenase: DVA43_19130.

UDP-Glc biosynthesis, Glc => UDP-Glc (module M00549, complete in this genome)
1) alpha-D-Glucose => alpha-D-Glucose 6-phosphate. ATP + alpha-D-Glucose <=> ADP + alpha-D-Glucose 6-phosphate (R01786, EC 2.7.1.2). Catalysed by glucokinase: DVA43_01320.
2) alpha-D-Glucose 6-phosphate <=> D-Glucose 1-phosphate. D-Glucose 1-phosphate <=> alpha-D-Glucose 6-phosphate (R00959, EC 5.4.2.2). Catalysed by phosphoglucomutase: DVA43_11430.
3) D-Glucose 1-phosphate <=> UDP-glucose. UTP + D-Glucose 1-phosphate <=> Diphosphate + UDP-glucose (R00289, EC 2.7.7.9). Catalysed by UTP--glucose-1-phosphate uridylyltransferase: galF (DVA43_02790), DVA43_04585.

GDP-Man biosynthesis, Fru-6P => GDP-Man (module M01000, complete in this genome)
1) D-Fructose 6-phosphate <=> D-Mannose 6-phosphate. D-Mannose 6-phosphate <=> D-Fructose 6-phosphate (R00772, EC 5.3.1.8). Catalysed by mannose-6-phosphate isomerase: DVA43_07590.
2) D-Mannose 6-phosphate <=> D-Mannose 1-phosphate (R01818, EC 5.4.2.8). Catalysed by phosphomannomutase: DVA43_02760.
3) D-Mannose 1-phosphate <=> GDP-mannose. GTP + D-Mannose 1-phosphate <=> Diphosphate + GDP-mannose (R00885, EC 2.7.7.13). Catalysed by mannose-1-phosphate guanylyltransferase: DVA43_02755.

UDP-Gal biosynthesis, Gal => UDP-Gal (module M00554, complete in this genome)
1) alpha-D-Galactose => alpha-D-Galactose 1-phosphate. ATP + alpha-D-Galactose <=> ADP + alpha-D-Galactose 1-phosphate (R01092, EC 2.7.1.6). Catalysed by galactokinase: DVA43_11175.
2) alpha-D-Galactose 1-phosphate <=> UDP-alpha-D-galactose. UDP-glucose + alpha-D-Galactose 1-phosphate <=> D-Glucose 1-phosphate + UDP-alpha-D-galactose (R00955, EC 2.7.7.12). Catalysed by UDPglucose--hexose-1-phosphate uridylyltransferase: galT (DVA43_11170).

UDP-GlcA/GalA biosynthesis, UDP-Glc => UDP-GlcA => UDP-GalA (module M00999, complete in this genome)
1) UDP-glucose => UDP-glucuronate. UDP-glucose + H2O + 2 NAD+ <=> UDP-glucuronate + 2 NADH + 2 H+ (R00286, EC 1.1.1.22). Catalysed by UDPglucose 6-dehydrogenase: DVA43_02860.
2) UDP-glucuronate <=> UDP-D-galacturonate (R01385, EC 5.1.3.6). Catalysed by UDP-glucuronate 4-epimerase: DVA43_02865.

Further reactions
- 1,6-Anhydro-N-acetyl-beta-muramate => N-Acetylmuramic acid 6-phosphate. ATP + 1,6-Anhydro-N-acetyl-beta-muramate + H2O <=> ADP + N-Acetylmuramic acid 6-phosphate (R12755, EC 2.7.1.170). Catalysed by anhydro-N-acetylmuramic acid kinase: DVA43_07720.
- N-Acetyl-D-glucosamine => N-Acetyl-D-glucosamine 6-phosphate. ATP + N-Acetyl-D-glucosamine <=> ADP + N-Acetyl-D-glucosamine 6-phosphate (R01201, EC 2.7.1.59). Catalysed by N-acetylglucosamine kinase: DVA43_08950.
- UDP-glucose <=> UDP-alpha-D-galactose (R00291, EC 5.1.3.2). Catalysed by UDP-glucose 4-epimerase: galE (DVA43_02850), galE (DVA43_11165).
- D-Glucosamine 6-phosphate => D-Fructose 6-phosphate. D-Glucosamine 6-phosphate + H2O <=> D-Fructose 6-phosphate + Ammonia (R00765, EC 3.5.99.6). Catalysed by glucosamine-6-phosphate deaminase: DVA43_11480.
- UDP-N-acetyl-alpha-D-glucosamine <=> UDP-N-acetyl-D-mannosamine (R00420, EC 5.1.3.14). Catalysed by UDP-N-acetylglucosamine 2-epimerase (non-hydrolysing): DVA43_18800.
- Chitin => N-Acetyl-D-glucosamine. Chitin + H2O <=> N-Acetyl-D-glucosamine + Chitin (R01206, EC 3.2.1.14). Catalysed by chitinase: DVA43_08455, DVA43_10310.
- N-Acetyl-D-mannosamine 6-phosphate <=> N-Acetyl-D-glucosamine 6-phosphate. N-Acetyl-D-glucosamine 6-phosphate <=> N-Acetyl-D-mannosamine 6-phosphate (R02087, EC 5.1.3.9). Catalysed by N-acylglucosamine-6-phosphate 2-epimerase: DVA43_23885.
- N-Acetyl-D-glucosamine 6-phosphate => D-Glucosamine 6-phosphate. N-Acetyl-D-glucosamine 6-phosphate + H2O <=> D-Glucosamine 6-phosphate + Acetate (R02059, EC 3.5.1.25). Catalysed by N-acetylglucosamine-6-phosphate deacetylase: DVA43_11485.
- N-Acetyl-D-glucosamine => N-Acetyl-D-glucosamine 6-phosphate. Protein N(pi)-phospho-L-histidine + N-Acetyl-D-glucosamine <=> Protein histidine + N-Acetyl-D-glucosamine 6-phosphate (R05199, EC 2.7.1.193). Catalysed by sugar PTS system EIIA component: DVA43_01175; N-acetylglucosamine PTS system EIICBA or EIICB component: DVA43_11475.
- Chitin => Chitobiose. Chitin + H2O <=> Chitobiose + Chitin (R02334, EC 3.2.1.14). Catalysed by chitinase: DVA43_08455, DVA43_10310.
- Chitobiose => N-Acetyl-D-glucosamine. Chitobiose + H2O <=> 2 N-Acetyl-D-glucosamine (R00022, EC 3.2.1.52). Catalysed by beta-N-acetylhexosaminidase: DVA43_09010; hexosaminidase: DVA43_15320.
- N-Acetylmuramic acid 6-phosphate <=> N-Acetyl-D-glucosamine 6-phosphate. (R)-Lactate + N-Acetyl-D-glucosamine 6-phosphate <=> N-Acetylmuramic acid 6-phosphate + H2O (R08555, EC 4.2.1.126). Catalysed by N-acetylmuramic acid 6-phosphate etherase: murQ (DVA43_00355).
- N-Acetylmuramate => N-Acetylmuramic acid 6-phosphate. N-Acetylmuramate + Protein N(pi)-phospho-L-histidine <=> N-Acetylmuramic acid 6-phosphate + Protein histidine (R08559, EC 2.7.1.192). Catalysed by sugar PTS system EIIA component: DVA43_01175.
- alpha-D-Glucose 6-phosphate <=> beta-D-Fructose 6-phosphate (R02740, EC 5.3.1.9). Catalysed by glucose-6-phosphate isomerase: DVA43_16385.
- alpha-D-Glucose 6-phosphate <=> D-Fructose 6-phosphate (R13199, EC 5.3.1.9). Catalysed by glucose-6-phosphate isomerase: DVA43_16385.
- D-Glucose 1-phosphate <=> ADP-glucose. ATP + D-Glucose 1-phosphate <=> Diphosphate + ADP-glucose (R00948, EC 2.7.7.27). Catalysed by glucose-1-phosphate adenylyltransferase: glgC (DVA43_19625).
- D-Glucose 1-phosphate => dTDP-glucose. dTTP + D-Glucose 1-phosphate <=> Diphosphate + dTDP-glucose (R02328, EC 2.7.7.24). Catalysed by glucose-1-phosphate thymidylyltransferase: rfbA (DVA43_02800).
- 1,4-beta-D-Xylan => D-Xylose. D-Xylose + 1,4-beta-D-Xylan <=> 1,4-beta-D-Xylan + H2O (R01433, EC 3.2.1.37). Catalysed by xylan 1,4-beta-xylosidase: DVA43_15270.
- D-Mannose => D-Mannose 6-phosphate. Protein N(pi)-phospho-L-histidine + D-Mannose <=> Protein histidine + D-Mannose 6-phosphate (R02630, EC 2.7.1.191). Catalysed by mannose PTS system EIIAB component: DVA43_04015; mannose PTS system EIIC component: DVA43_04010; mannose PTS system EIID component: DVA43_04005.
- D-Fructose => D-Fructose 6-phosphate. ATP + D-Fructose <=> ADP + D-Fructose 6-phosphate (R00760, EC 2.7.1.4). Catalysed by fructokinase: DVA43_12920, DVA43_21815.
- D-Glucose => alpha-D-Glucose 6-phosphate. Protein N(pi)-phospho-L-histidine + D-Glucose <=> Protein histidine + alpha-D-Glucose 6-phosphate (R02738, EC 2.7.1.199). Catalysed by sugar PTS system EIIA component: DVA43_01175; glucose PTS system EIICB or EIICBA component: DVA43_09040; maltose/glucose PTS system EIICB component: DVA43_00550, DVA43_07620; glucose PTS system EIICBA or EIICB component: DVA43_12315.

Modules complete in this genome
- UDP-Glc biosynthesis, Glc => UDP-Glc (M00549)
- UDP-Gal biosynthesis, Gal => UDP-Gal (M00554)
- UDP-GlcNAc biosynthesis, prokaryotes, Fru-6P => UDP-GlcNAc (M00909)
- UDP-MurNAc biosynthesis, Fru-6P => UDP-MurNAc (M00995)
- UDP-GlcA/GalA biosynthesis, UDP-Glc => UDP-GlcA => UDP-GalA (M00999)
- GDP-Man biosynthesis, Fru-6P => GDP-Man (M01000)
